One subsystem of Path2Models BMID000000141389, a genome-scale metabolic model of Desulfurispirillum indicum (strain ATCC BAA-1389 / S5): 78 reactions and 87 genes.
The model assigns no subsystems; reactions are grouped by the KEGG pathway of their KEGG reaction, so a group may be only a fragment of its pathway. Arrows are two-way because the pipeline did not curate directions.

1. ATP:pyruvate 2-O-phosphotransferase, EC 2.7.1.40
   pyruvate + ATP <-> H(+) + ADP + phosphoenolpyruvate  (intracellular)
   Genes: Selin_1098 or Selin_1888 or MetaCyc_GHGZ_1124_MONOMER

2. GTP:pyruvate 2-O-phosphotransferase, EC 2.7.1.40
   H(+) + pyruvate + GTP <-> H(+) + GDP(2-) + phosphoenolpyruvate  (intracellular)
   Genes: Selin_1098 or Selin_1888

3. 2'-Deoxyguanosine 5'-diphosphate:oxidized-thioredoxin 2'-oxidoreductase, EC 1.17.4.1
   thioredoxin + GDP(2-) <-> thioredoxin disulfide + H2O + dGDP  (intracellular)
   Genes: Selin_1953

4. ATP:dGMP phosphotransferase, EC 2.7.4.12, 2.7.4.8
   dGDP + ADP <-> ATP + dGMP(2-)  (intracellular)
   Genes: Selin_2413

5. 2'-Deoxyguanosine 5'-monophosphate phosphohydrolase, EC 3.1.3.2, 3.1.3.31, 3.1.3.5, 3.1.3.6, 3.6.1.11
   H2O + dGMP(2-) <-> 2'-deoxyguanosine + phosphate  (intracellular)
   Genes: Selin_1076

6. dGTP triphosphohydrolase, EC 3.1.5.1
   H2O + dGTP(3-) <-> H(+) + triphosphate(4-) + 2'-deoxyguanosine  (intracellular)
   Genes: Selin_2461 or MetaCyc_GHGZ_2510_MONOMER

7. ATP:deoxyguanosine 5'-phosphotransferase, EC 2.7.1.113, 2.7.1.74
   H(+) + dGMP(2-) + ADP <-> ATP + 2'-deoxyguanosine  (intracellular)
   Genes: Selin_1076

8. 2'-Deoxyguanosine 5'-triphosphate diphosphohydrolase, EC 3.5.4.25, 3.6.1.-, 3.6.1.19, 3.6.1.23, 3.6.1.55, 3.6.1.56
   H2O + dGTP(3-) <-> H(+) + diphosphate(3-) + dGMP(2-)  (intracellular)
   Genes: Selin_0546

9. 5-phosphoribosylamine:diphosphate phospho-alpha-D-ribosyltransferase (glutamate-amidating), EC 2.4.2.14
   H2O + L-glutamine zwitterion + 5-phosphoribosyl diphosphate <-> diphosphate(3-) + 5-phosphonato-D-ribosylaminium(1-) + L-glutamate  (intracellular)
   Genes: Selin_2125 or MetaCyc_GHGZ_2173_MONOMER

10. Xanthosine-5'-phosphate:L-glutamine amido-ligase (AMP-forming), EC 6.3.4.1, 6.3.5.2
   H2O + 5'-xanthylate(2-) + ATP + L-glutamine zwitterion <-> 2 H(+) + diphosphate(3-) + GMP(3-) + AMP + L-glutamate  (intracellular)
   Genes: Selin_0987 or MetaCyc_GHGZ_1006_MONOMER

11. 5'-Phosphoribosylformylglycinamide:L-glutamine amido-ligase (ADP-forming), EC 6.3.5.3
   H2O + ATP + L-glutamine zwitterion + N(2)-formyl-N(1)-(5-phospho-D-ribosyl)glycinamide(2-) <-> H(+) + 2-(Formamido)-N1-(5-prime-phosphoribosyl)acetamidine + ADP + L-glutamate + phosphate  (intracellular)
   Genes: Selin_1785 or Selin_1786 or Selin_1787 or MetaCyc_GHGZ_1824_MONOMER or MetaCyc_GHGZ_1825_MONOMER or MetaCyc_GHGZ_1826_MONOMER

12. 2-(Formamido)-N1-(5-phosphoribosyl)acetamidine cyclo-ligase (ADP-forming), EC 6.3.3.1
   H(+) + ATP + 2-(Formamido)-N1-(5-prime-phosphoribosyl)acetamidine <-> H(+) + 5-amino-1-(5-phosphonato-D-ribosyl)imidazol-3-ium + ADP + phosphate  (intracellular)
   Genes: Selin_2459 or MetaCyc_GHGZ_2508_MONOMER

13. 5-amino-1-(5-phospho-D-ribosyl)imidazole:carbon-dioxide ligase (ADP-forming), EC 6.3.4.18
   2 H(+) + 5-carboxylatoamino-1-(5-O-phosphonato-D-ribosyl)imidazole(3-) + ADP + phosphate <-> ATP + 5-amino-1-(5-phosphonato-D-ribosyl)imidazol-3-ium + bicarbonate  (intracellular)

14. 1-(5-phospho-D-ribosyl)-5-amino-4-imidazolecarboxylate carboxy-lyase, EC 4.1.1.21
   2 H(+) + 5-amino-1-(5-phosphonato-D-ribosyl)imidazole-4-carboxylate <-> CO(2) + 5-amino-1-(5-phosphonato-D-ribosyl)imidazol-3-ium  (intracellular)
   Genes: MetaCyc_GHGZ_566_MONOMER or MetaCyc_GHGZ_2404_MONOMER

15. ATP:carbamate phosphotransferase, EC 2.7.2.2
   2 H(+) + carbamoyl phosphate(2-) + ADP <-> CO(2) + NH4(+) + ATP  (intracellular)

16. Xanthosine-5'-phosphate:ammonia ligase (AMP-forming), EC 6.3.4.1, 6.3.5.2
   2 H(+) + diphosphate(3-) + GMP(3-) + AMP <-> NH4(+) + 5'-xanthylate(2-) + ATP  (intracellular)
   Genes: Selin_0987 or MetaCyc_GHGZ_1006_MONOMER

17. IMP:NAD+ oxidoreductase, EC 1.1.1.205
   H(+) + NADH(2-) + 5'-xanthylate(2-) <-> IMP(2-) + H2O + NAD(+)  (intracellular)
   Genes: Selin_0988 or MetaCyc_GHGZ_1007_MONOMER

18. IMP:L-aspartate ligase (GDP-forming), EC 6.3.4.4
   H(+) + IMP(2-) + L-aspartate(1-) + GTP <-> 2 H(+) + GDP(2-) + N(6)-(1,2-dicarboxylatoethyl)-AMP(4-) + phosphate  (intracellular)
   Genes: Selin_0177 or MetaCyc_GHGZ_182_MONOMER

19. N6-(1,2-dicarboxyethyl)AMP AMP-lyase (fumarate-forming), EC 4.3.2.2
   AMP + fumarate(2-) <-> N(6)-(1,2-dicarboxylatoethyl)-AMP(4-)  (intracellular)
   Genes: Selin_2455 or MetaCyc_GHGZ_2504_MONOMER

20. ATP:GMP phosphotransferase, EC 2.7.4.8
   H(+) + GMP(3-) + ATP <-> GDP(2-) + ADP  (intracellular)
   Genes: Selin_2413 or MetaCyc_GHGZ_2461_MONOMER

21. polyribonucleotide:phosphate guanylyltransferase, EC 2.7.7.8
   A 3'-phosphopolynucleotide + phosphate <-> GDP(2-) + A 3'-phosphopolynucleotide  (intracellular)
   Genes: Selin_2232

22. polyribonucleotide:phosphate adenylyltransferase, EC 2.7.7.8
   A 3'-phosphopolynucleotide + phosphate <-> A 3'-phosphopolynucleotide + ADP  (intracellular)
   Genes: Selin_2232

23. ATP:polynucleotide adenylyltransferase, EC 2.7.7.19, 2.7.7.48, 2.7.7.6
   ATP + A 3'-phosphopolynucleotide <-> diphosphate(3-) + A 3'-phosphopolynucleotide  (intracellular)
   Genes: Selin_0359 or Selin_1942 or Selin_1943 or Selin_2414

24. GTP:RNA guanylyltransferase (DNA-directed), EC 2.7.7.48, 2.7.7.6
   A 3'-phosphopolynucleotide + GTP <-> diphosphate(3-) + A 3'-phosphopolynucleotide  (intracellular)
   Genes: Selin_0359 or Selin_1942 or Selin_1943 or Selin_2414

25. ATP diphosphate-lyase (cyclizing; 3',5'-cyclic-AMP-forming), EC 4.6.1.1
   ATP <-> diphosphate(3-) + 3',5'-cyclic AMP(1-)  (intracellular)
   Genes: Selin_0212 or Selin_1276 or Selin_1325

26. Deoxyadenosine 5'-triphosphate:DNA deoxynucleotidyltransferase (DNA-directed), EC 2.7.7.7
   diphosphate(3-) + DNA <-> dATP + DNA  (intracellular)
   Genes: Selin_0002 or Selin_0561 or Selin_0670 or Selin_0895 or Selin_0934 or Selin_1070 or Selin_1634 or Selin_1940 or Selin_2171 or Selin_2576

27. 2'-Deoxyadenosine 5'-triphosphate:oxydized-thioredoxin 2'-oxidoreductase, EC 1.17.4.2
   thioredoxin + ATP <-> thioredoxin disulfide + H2O + dATP  (intracellular)
   Genes: Selin_2293

28. ATP:dADP phosphotransferase, EC 2.7.4.6
   ATP + dADP <-> dATP + ADP  (intracellular)
   Genes: Selin_1888 or Selin_1098 or MetaCyc_GHGZ_1930_MONOMER

29. dATP:pyruvate 2-O-phosphotransferase, EC 2.7.1.40
   pyruvate + dATP <-> H(+) + dADP + phosphoenolpyruvate  (intracellular)
   Genes: Selin_1098 or Selin_1888

30. 2'-Deoxyadenosine 5'-diphosphate:oxidized-thioredoxin 2'-oxidoreductase, EC 1.17.4.1
   thioredoxin + ADP <-> thioredoxin disulfide + H2O + dADP  (intracellular)
   Genes: Selin_1953 or MetaCyc_GHGZ_1996_MONOMER

31. ATP:dAMP phosphotransferase, EC 2.7.4.11, 2.7.4.3
   dADP + ADP <-> ATP + dAMP  (intracellular)
   Genes: Selin_0353

32. 2'-Deoxyadenosine 5'-monophosphate phosphohydrolase, EC 3.1.3.5
   H2O + dAMP <-> 2'-deoxyadenosine + phosphate  (intracellular)
   Genes: Selin_1076

33. ATP:deoxyadenosine 5'-phosphotransferase, EC 2.7.1.74, 2.7.1.76
   H(+) + dAMP + ADP <-> ATP + 2'-deoxyadenosine  (intracellular)
   Genes: Selin_1076

34. 2'-Deoxyguanosine 5'-triphosphate:oxydized-thioredoxin 2'-oxidoreductase, EC 1.17.4.2
   thioredoxin + GTP <-> thioredoxin disulfide + H2O + dGTP(3-)  (intracellular)
   Genes: Selin_2293

35. ATP:dGDP phosphotransferase, EC 2.7.4.6
   H(+) + ATP + dGDP <-> dGTP(3-) + ADP  (intracellular)
   Genes: Selin_1888 or Selin_1098 or MetaCyc_GHGZ_1930_MONOMER

36. Deoxyguanosine 5'-triphosphate:DNA deoxynucleotidyltransferase (DNA-directed), EC 2.7.7.7
   diphosphate(3-) + DNA <-> dGTP(3-) + DNA  (intracellular)
   Genes: Selin_0002 or Selin_0561 or Selin_0670 or Selin_0895 or Selin_0934 or Selin_1070 or Selin_1634 or Selin_1940 or Selin_2171 or Selin_2576

37. dGTP:pyruvate 2-O-phosphotransferase, EC 2.7.1.40
   pyruvate + dGTP(3-) <-> H(+) + dGDP + phosphoenolpyruvate  (intracellular)
   Genes: Selin_1098 or Selin_1888

38. AMP:diphosphate phospho-D-ribosyltransferase, EC 2.4.2.7, 2.4.2.8
   adenine + 5-phosphoribosyl diphosphate <-> diphosphate(3-) + AMP  (intracellular)
   Genes: Selin_1194 or MetaCyc_GHGZ_1223_MONOMER

39. IMP:diphosphate phospho-D-ribosyltransferase, EC 2.4.2.8
   hypoxanthine + 5-phosphoribosyl diphosphate <-> diphosphate(3-) + IMP(2-)  (intracellular)
   Genes: Selin_2323 or MetaCyc_GHGZ_2371_MONOMER

40. Inosine 5'-monophosphate phosphohydrolase, EC 3.1.3.1, 3.1.3.31, 3.1.3.5
   inosine + phosphate <-> IMP(2-) + H2O  (intracellular)
   Genes: Selin_1076

41. Inosine 5'-triphosphate pyrophosphohydrolase, EC 3.6.1.-, 3.6.1.19, 3.6.1.8
   H2O + ITP(3-) <-> H(+) + diphosphate(3-) + IMP(2-)  (intracellular)
   Genes: Selin_0546 or MetaCyc_GHGZ_556_MONOMER

42. IMP 1,2-hydrolase (decyclizing), EC 2.1.2.3, 3.5.4.10
   IMP(2-) + H2O <-> 5-formamido-1-(5-phospho-D-ribosyl)imidazole-4-carboxamide(2-)  (intracellular)
   Genes: Selin_1351 or MetaCyc_GHGZ_1382_MONOMER

43. 10-Formyltetrahydrofolate:5'-phosphoribosyl-5-amino-4-imidazolecarboxamide formyltransferase, EC 2.1.2.3
   10-formyltetrahydrofolate(2-) + 5-amino-1-(5-phospho-D-ribosyl)imidazole-4-carboxamide(2-) <-> 5-formamido-1-(5-phospho-D-ribosyl)imidazole-4-carboxamide(2-) + (6S)-5,6,7,8-tetrahydrofolate  (intracellular)
   Genes: Selin_1351 or Selin_2458 or MetaCyc_GHGZ_1382_MONOMER

44. 5-formaminoimidazole-4-carboxamide-1-beta-D-ribofuranosyl 5'-monophosphate synthetase, EC 6.3.4.-
   ATP + 5-amino-1-(5-phospho-D-ribosyl)imidazole-4-carboxamide(2-) + formate <-> 5-formamido-1-(5-phospho-D-ribosyl)imidazole-4-carboxamide(2-) + ADP + phosphate  (intracellular)
   Genes: Selin_1351

45. 10-Formyltetrahydrofolate:5'-phosphoribosylglycinamide formyltransferase, EC 2.1.2.2
   H(+) + N(2)-formyl-N(1)-(5-phospho-D-ribosyl)glycinamide(2-) + (6S)-5,6,7,8-tetrahydrofolate <-> 10-formyltetrahydrofolate(2-) + N(1)-(5-phospho-D-ribosyl)glycinamide(1-)  (intracellular)
   Genes: Selin_2458 or Selin_1351 or MetaCyc_GHGZ_2507_MONOMER

46. 5-Phospho-D-ribosylamine:glycine ligase (ADP-forming), EC 6.3.4.13
   H(+) + N(1)-(5-phospho-D-ribosyl)glycinamide(1-) + ADP + phosphate <-> glycine + ATP + 5-phosphonato-D-ribosylaminium(1-)  (intracellular)
   Genes: Selin_2453 or MetaCyc_GHGZ_2502_MONOMER

47. 5'-Inosinate phosphoribohydrolase, EC 3.2.2.12
   hypoxanthine + D-ribose 5-phosphate <-> IMP(2-) + H2O  (intracellular)
   Genes: Selin_2323

48. XMP:pyrophosphate phosphoribosyltransferase, EC 2.4.2.22, 2.4.2.8
   9H-xanthine + 5-phosphoribosyl diphosphate <-> diphosphate(3-) + 5'-xanthylate(2-)  (intracellular)
   Genes: Selin_2323

49. GMP:diphosphate 5-phospho-alpha-D-ribosyltransferase, EC 2.4.2.22, 2.4.2.7, 2.4.2.8
   guanine + 5-phosphoribosyl diphosphate <-> diphosphate(3-) + GMP(3-)  (intracellular)
   Genes: Selin_2323 or Selin_1194 or MetaCyc_GHGZ_2371_MONOMER

50. Guanosine 5'-monophosphate phosphohydrolase, EC 3.1.3.1, 3.1.3.2, 3.1.3.25, 3.1.3.31, 3.1.3.5, 3.1.3.6, 3.6.1.11
   guanosine + phosphate <-> GMP(3-) + H2O  (intracellular)
   Genes: Selin_1076

51. GTP diphosphohydrolase (diphosphate-forming), EC 3.5.4.25, 3.6.1.19, 3.6.1.55, 3.6.1.8, 3.6.1.9
   H2O + GTP <-> H(+) + diphosphate(3-) + GMP(3-)  (intracellular)
   Genes: Selin_0546

52. ATP:sulfate adenylyltransferase, EC 2.7.7.4
   H(+) + ATP + sulfate <-> diphosphate(3-) + adenosine 5'-phosphosulfate  (intracellular)
   Genes: Selin_0957 or Selin_0958 or MetaCyc_GHGZ_974_MONOMER or MetaCyc_GHGZ_975_MONOMER

53. ATP:adenylylsulfate 3'-phosphotransferase, EC 2.7.1.25
   H(+) + 3'-phosphoadenosine-5'-phosphosulfate + ADP <-> adenosine 5'-phosphosulfate + ATP  (intracellular)
   Genes: MetaCyc_GHGZ_975_MONOMER

54. XTP pyrophosphohydrolase, EC 3.6.1.-, 3.6.1.19
   H(+) + diphosphate(3-) + 5'-xanthylate(2-) <-> XTP(3-) + H2O  (intracellular)
   Genes: Selin_0546 or MetaCyc_GHGZ_556_MONOMER

55. 2'-Deoxyinosine-5'-triphosphate pyrophosphohydrolase, EC 3.6.1.-, 3.6.1.19
   dITP + H2O <-> H(+) + diphosphate(3-) + dIMP  (intracellular)
   Genes: Selin_0546 or MetaCyc_GHGZ_556_MONOMER

56. GTP diphosphate-lyase (cyclizing; 3',5'-cyclic-GMP-forming), EC 4.6.1.1, 4.6.1.2
   diphosphate(3-) + 3',5'-cyclic GMP(1-) <-> GTP  (intracellular)
   Genes: Selin_0212 or Selin_1276 or Selin_1325 or MetaCyc_GHGZ_217_MONOMER

57. 1-(5'-Phosphoribosyl)-5-amino-4-imidazolecarboxamide:pyrophosphate phosphoribosyltransferase, EC 2.4.2.7
   5-phosphoribosyl diphosphate + 5-amino-4-imidazolecarboxyamide <-> diphosphate(3-) + 5-amino-1-(5-phospho-D-ribosyl)imidazole-4-carboxamide(2-)  (intracellular)
   Genes: Selin_1194

58. 1-(5'-Phosphoribosyl)-5-amino-4-(N-succinocarboxamide)-imidazole AMP-lyase, EC 4.3.2.2
   (2S)-2-[5-amino-1-(5-O-phosphonato-beta-D-ribosyl)imidazole-4-carboxamido]succinate <-> 5-amino-1-(5-phospho-D-ribosyl)imidazole-4-carboxamide(2-) + fumarate(2-)  (intracellular)
   Genes: Selin_2455 or MetaCyc_GHGZ_2504_MONOMER

59. guanosine-3',5'-bis(diphosphate) 3'-diphosphohydrolase, EC 3.1.7.2
   H(+) + guanosine 3',5'-bis(diphosphate) + H2O <-> diphosphate(3-) + GDP(2-)  (intracellular)
   Genes: MetaCyc_GHGZ_2390_MONOMER

60. ATP:GDP phosphotransferase, EC 2.7.4.6, 2.7.4.8
   H(+) + GTP + ADP <-> ATP + GDP(2-)  (intracellular)
   Genes: Selin_1888 or Selin_1098

61. GTP phosphohydrolase, EC 3.6.1.15, 3.6.1.3, 3.6.1.5, 3.6.5.-, 3.6.5.1, 3.6.5.2, 3.6.5.3, 3.6.5.4, 3.6.5.5, 3.6.5.6, 3.6.5.n1
   H(+) + H2O + GTP <-> H(+) + GDP(2-) + phosphate  (intracellular)
   Genes: MetaCyc_GHGZ_913_MONOMER or MetaCyc_GHGZ_1898_MONOMER

62. Xanthosine 5'-phosphate phosphohydrolase, EC 3.1.3.5
   H2O + 5'-xanthylate(2-) <-> xanthosine + phosphate  (intracellular)
   Genes: Selin_1076

63. ATP:D-ribose-5-phosphate diphosphotransferase, EC 2.7.6.1
   H(+) + AMP + 5-phosphoribosyl diphosphate <-> ATP + D-ribose 5-phosphate  (intracellular)
   Genes: Selin_1292 or MetaCyc_GHGZ_1321_MONOMER

64. D-Ribose 1,5-phosphomutase, EC 5.4.2.2, 5.4.2.7
   alpha-D-ribose 1-phosphate(2-) <-> D-ribose 5-phosphate  (intracellular)
   Genes: Selin_2216

65. ADP-ribose ribophosphohydrolase, EC 3.6.1.-, 3.6.1.13, 3.6.1.21, 3.6.1.53
   H2O + ADP-D-ribose <-> 2 H(+) + AMP + D-ribose 5-phosphate  (intracellular)
   Genes: Selin_0308

66. 1-(5-Phosphoribosyl)-5-amino-4-carboxyimidazole:L-aspartate ligase (ADP-forming), EC 6.3.2.6
   H(+) + (2S)-2-[5-amino-1-(5-O-phosphonato-beta-D-ribosyl)imidazole-4-carboxamido]succinate + ADP + phosphate <-> ATP + L-aspartate(1-) + 5-amino-1-(5-phosphonato-D-ribosyl)imidazole-4-carboxylate  (intracellular)
   Genes: Selin_1784 or MetaCyc_GHGZ_1823_MONOMER

67. 5-carboxyamino-1-(5-phospho-D-ribosyl)imidazole carboxymutase, EC 5.4.99.18
   5-amino-1-(5-phosphonato-D-ribosyl)imidazole-4-carboxylate <-> 5-carboxylatoamino-1-(5-O-phosphonato-D-ribosyl)imidazole(3-)  (intracellular)
   Genes: Selin_0556 or Selin_2356 or MetaCyc_GHGZ_566_MONOMER

68. ATP:ADP phosphatransferase, EC 2.4.2.12, 2.7.4.6, 3.6.4.10
   ATP + ADP <-> ATP + ADP  (intracellular)
   Genes: Selin_1888 or Selin_1098

69. ATP:AMP phosphotransferase, EC 2.7.4.3
   AMP + ATP <-> 2 ADP  (intracellular)
   Genes: Selin_0353 or MetaCyc_GHGZ_359_MONOMER

70. ATP:IDP phosphotransferase, EC 2.7.4.6
   H(+) + ATP + IDP <-> ITP(3-) + ADP  (intracellular)
   Genes: Selin_1888

71. guanosine 3'-diphosphate 5'-triphosphate 5'-phosphohydrolase, EC 3.6.1.11, 3.6.1.40
   2 H(+) + guanosine 3',5'-bis(diphosphate) + phosphate <-> H(+) + guanosine 3'-diphosphate 5'-triphosphate + H2O  (intracellular)
   Genes: Selin_1776 or Selin_1812

72. ATP:GTP 3'-diphosphotransferase, EC 2.7.6.5
   H(+) + AMP + guanosine 3'-diphosphate 5'-triphosphate <-> ATP + GTP  (intracellular)
   Genes: Selin_2342 or MetaCyc_GHGZ_2390_MONOMER

73. ATP:dIDP phosphotransferase, EC 2.7.4.6
   dIDP + ATP <-> dITP + ADP  (intracellular)
   Genes: Selin_1888

74. ATP:adenosine 5'-phosphotransferase, EC 2.7.1.20, 2.7.1.74
   H(+) + AMP + ADP <-> adenosine + ATP  (intracellular)
   Genes: Selin_1076

75. Adenosine 5'-monophosphate phosphohydrolase, EC 3.1.3.1, 3.1.3.2, 3.1.3.31, 3.1.3.5, 3.1.3.6, 3.6.1.11, 3.6.1.5, 3.6.1.9
   adenosine + phosphate <-> AMP + H2O  (intracellular)
   Genes: Selin_1076

76. Adenosine:phosphate alpha-D-ribosyltransferase, EC 2.4.2.1, 2.4.2.28
   adenosine + phosphate <-> adenine + alpha-D-ribose 1-phosphate(2-)  (intracellular)

77. guanosine:phosphate alpha-D-ribosyltransferase, EC 2.4.2.1, 2.4.2.15
   guanine + alpha-D-ribose 1-phosphate(2-) <-> guanosine + phosphate  (intracellular)

78. ATP phosphohydrolase, EC 3.6.3.6
   H2O + ATP <-> H(+) + ADP + phosphate  (intracellular)
   Genes: MetaCyc_GHGZ_2209_MONOMER or MetaCyc_GHGZ_2258_MONOMER or MetaCyc_GHGZ_758_MONOMER or MetaCyc_GHGZ_2372_MONOMER

Subsystem: Purine metabolism